One subsystem of Path2Models BMID000000140877, a genome-scale metabolic model of Legionella pneumophila subsp. pneumophila (strain Philadelphia 1 / ATCC 33152 / DSM 7513): 5 reactions and 5 genes.
The model assigns no subsystems; reactions are grouped by the KEGG pathway of their KEGG reaction, so a group may be only a fragment of its pathway. Arrows are two-way because the pipeline did not curate directions.

1. L-Phenylalanine:2-oxoglutarate aminotransferase, EC 2.6.1.1, 2.6.1.24, 2.6.1.42, 2.6.1.5, 2.6.1.57, 2.6.1.58, 2.6.1.60, 2.6.1.7, 2.6.1.9
   2-oxoglutarate + L-phenylalanine <=> keto-phenylpyruvate + L-glutamate  (intracellular)
   Genes: lpg1198 or lpg1998 or lpg0070
   KEGG R00694

2. L-phenylalanine:pyruvate aminotransferase, EC 2.6.1.58
   pyruvate + L-phenylalanine <=> keto-phenylpyruvate + L-alanine zwitterion  (intracellular)
   Genes: lpg0070 or lpg1198 or lpg1998
   KEGG R00692

3. primary-amine oxidase, EC 1.4.3.21, 1.4.3.6
   H(+) + NH4(+) + 1-methylpyrrolinium + hydrogen peroxide <=> H(+) + N-methylputrescinium(2+) + dioxygen  (intracellular)
   Genes: lpg2910
   KEGG R04027

4. primary-amine oxidase, EC 1.4.3.21
   H(+) + H2O + dioxygen + cadaverine <=> H(+) + NH4(+) + hydrogen peroxide + 5-aminopentanal  (intracellular)
   Genes: lpg2910
   KEGG R06740

5. putrescine:putrescine 4-aminobutyltransferase (ammonia-forming), EC 2.5.1.44
   NH4(+) + sym-homospermidinium(3+) <=> 2 putrescine  (intracellular)
   Genes: lpg2495
   KEGG R00018

Genes: lpg1198, lpg1998, lpg0070, lpg2910, lpg2495

Subsystem: Tropane, piperidine and pyridine alkaloid biosynthesis